Bacteroides vulgatus ERR1022358 (petemeng/metagenomics-best-practices): Glycolysis / Gluconeogenesis
Organism: an organism or community that the file does not name
20 reactions and 30 genes.
The model file names no subsystems; reactions are grouped by the subsystem or pathway that their identifiers have in BiGG, VMH, KEGG or MetaCyc, so a group may be only a fragment of its pathway.

reaction | equation | compartment | EC | gene rule | PMID
ENO: Enolase | D-Glycerate 2-phosphate <-> Water + Phosphoenolpyruvate | cytosol | 4.2.1.11 | ERR1022358.contigs.RAST.CDS.308 | -
PYK: Pyruvate Kinase | ADP + proton + Phosphoenolpyruvate -> ATP + Pyruvate | cytosol | 2.7.1.40 | ERR1022358.contigs.RAST.CDS.4435 | -
PPS: phosphoenolpyruvate synthase | ATP + Water + Pyruvate -> AMP + 2 proton + Phosphoenolpyruvate + hydrogenphosphate | cytosol | 2.7.9.2 | ERR1022358.contigs.RAST.CDS.816 | -
GALM1r: aldose 1-epimerase (glucose), reversible | beta D-glucose <-> D-glucose | cytosol | 5.1.3.3 | ERR1022358.contigs.RAST.CDS.4246 or ERR1022358.contigs.RAST.CDS.2325 or ERR1022358.contigs.RAST.CDS.2902 or ERR1022358.contigs.RAST.CDS.2905 | -
HEX1: Hexokinase (D-Glucose:ATP) | ATP + D-glucose -> ADP + D-Glucose 6-phosphate + proton | cytosol | 2.7.1.1, 2.7.1.2 | ERR1022358.contigs.RAST.CDS.3169 | -
PGI: Glucose-6-Phosphate Isomerase | D-Glucose 6-phosphate <-> D-Fructose 6-phosphate | cytosol | 5.3.1.9 | ERR1022358.contigs.RAST.CDS.3379 | -
G6PI3: beta-D-Glucose 6-phosphate ketol-isomerase | beta-D-glucose 6-phosphate <-> D-Fructose 6-phosphate | cytosol | 5.3.1.9 | ERR1022358.contigs.RAST.CDS.3379 | -
PFK: Phosphofructokinase | ATP + D-Fructose 6-phosphate -> ADP + D-Fructose 1,6-bisphosphate + proton | cytosol | 2.7.1.11 | ERR1022358.contigs.RAST.CDS.4324 or ERR1022358.contigs.RAST.CDS.2600 or ERR1022358.contigs.RAST.CDS.2786 or ERR1022358.contigs.RAST.CDS.2563 | -
FBA: Fructose-Bisphosphate Aldolase | D-Fructose 1,6-bisphosphate <-> Dihydroxyacetone phosphate + Glyceraldehyde 3-phosphate | cytosol | 4.1.2.13 | ERR1022358.contigs.RAST.CDS.3945 or ERR1022358.contigs.RAST.CDS.2643 or ERR1022358.contigs.RAST.CDS.2782 | -
TPI: Triose-Phosphate Isomerase | Dihydroxyacetone phosphate <-> Glyceraldehyde 3-phosphate | cytosol | 5.3.1.1 | ERR1022358.contigs.RAST.CDS.1145 | -
GAPD: Glyceraldehyde-3-Phosphate Dehydrogenase | Glyceraldehyde 3-phosphate + Nicotinamide adenine dinucleotide + hydrogenphosphate <-> 3-Phospho-D-glyceroyl phosphate + proton + Nicotinamide adenine dinucleotide - reduced | cytosol | 1.2.1.12, 1.2.1.59 | ERR1022358.contigs.RAST.CDS.4277 | -
PGK: Phosphoglycerate Kinase | 3-Phospho-D-glycerate + ATP <-> 3-Phospho-D-glyceroyl phosphate + ADP | cytosol | 2.7.2.3 | ERR1022358.contigs.RAST.CDS.2306 | -
FBP: Fructose-Bisphosphatase | D-Fructose 1,6-bisphosphate + Water -> D-Fructose 6-phosphate + hydrogenphosphate | cytosol | 3.1.3.11 | ERR1022358.contigs.RAST.CDS.871 | -
GCCc: glycine-cleavage complex | Dihydrolipolprotein + Nicotinamide adenine dinucleotide -> proton + Lipoylprotein + Nicotinamide adenine dinucleotide - reduced | cytosol | 1.8.1.4 | ERR1022358.contigs.RAST.CDS.1451 or (ERR1022358.contigs.RAST.CDS.685 and ERR1022358.contigs.RAST.CDS.3855) or (unknown gene and ERR1022358.contigs.RAST.CDS.685 and unknown gene) | -
GLCP: glycogen phosphorylase | Glycogen + hydrogenphosphate -> D-Glucose 1-phosphate | cytosol | - | ERR1022358.contigs.RAST.CDS.2788 or ERR1022358.contigs.RAST.CDS.549 | -
HEXb: ATPD-glucose 6-phosphotransferase | ATP + beta D-glucose -> ADP + beta-D-glucose 6-phosphate + proton | cytosol | 2.7.1.1 | ERR1022358.contigs.RAST.CDS.3169 | -
PGMT2: phosphoglucomutase | beta D-Glucose 1-phosphate <-> beta-D-glucose 6-phosphate | cytosol | 5.4.2.2 | ERR1022358.contigs.RAST.CDS.3378 | -
PDHc: pyruvate dehydrogenase (dihydrolipoamide dehydrogenase) | dihydrolipoamide + Nicotinamide adenine dinucleotide -> proton + lipoamide + Nicotinamide adenine dinucleotide - reduced | cytosol | 1.8.1.4 | ERR1022358.contigs.RAST.CDS.1451 | -
PGM: Phosphoglycerate Mutase | D-Glycerate 2-phosphate <-> 3-Phospho-D-glycerate | cytosol | 5.4.2.1, 5.4.2.11, 5.4.2.12 | ERR1022358.contigs.RAST.CDS.2783 or ERR1022358.contigs.RAST.CDS.2642 or ERR1022358.contigs.RAST.CDS.2178 | -
ALDD8x: aldehyde dehydrogenase D glyceraldehyde NAD | D-Glyceraldehyde + Water + Nicotinamide adenine dinucleotide -> D-glycerate + 2 proton + Nicotinamide adenine dinucleotide - reduced | cytosol | - | ERR2221273.contigs.RAST.CDS.1108 | -